Pathway: Sesquiterpenoid and triterpenoid biosynthesis - Burkholderia sp. CCGE1003
KEGG pathway bgf00909
Organism: Burkholderia sp. CCGE1003 (Prokaryotes > Bacteria > Betaproteobacteria > Burkholderia)
The steps and any description are KEGG's general ones. This genome's genes are matched to them by orthology.
Class: Metabolism > Metabolism of terpenoids and polyketides

Sesquiterpenoids (C15 terpenoids) are a group of terpenoids consisting of three isoprene units. They are derive from farnesyl diphosphate (FPP) and can be cyclized to produce various skeletal structures. Sesquiterpenoid biosynthesis begins with the loss of diphosphate from FPP under the action of sesquiterpene synthesis enzymes, generating an allylic cation that is highly susceptible to intramolecular attacks. Cyclization of the farnesyl cation may take place onto either of the remaining double bonds with the result that 6-, 10-, or 11-membered rings may be formed. Many sesquiterpenoids have been isolated from plants, fungi, marine organisms, and Streptomyces species. This map shows a few examples of acyclic and cyclic sesquiterpenoids.

[Reactions]
* trans,trans-Farnesyl diphosphate => Presqualene diphosphate. 2 trans,trans-Farnesyl diphosphate <=> Diphosphate + Presqualene diphosphate (R00702, EC 2.5.1.21). Catalysed by farnesyl-diphosphate farnesyltransferase: BC1003_4920.
* Presqualene diphosphate => Squalene. Presqualene diphosphate + NADPH + H+ <=> Diphosphate + Squalene + NADP+ (R02872, EC 2.5.1.21). Catalysed by farnesyl-diphosphate farnesyltransferase: BC1003_4920.
* Squalene <=> Diploptene (R07322, EC 5.4.99.17). Catalysed by squalene-hopene/tetraprenyl-beta-curcumene cyclase: BC1003_4523.
* Squalene => Diplopterol. Squalene + H2O <=> Diplopterol (R07323, EC 4.2.1.129). Catalysed by squalene-hopene/tetraprenyl-beta-curcumene cyclase: BC1003_4523.

[Compounds on the reference map, across all species]
trans,trans-Farnesyl diphosphate; Squalene; (S)-2,3-Epoxysqualene; (2E,6E)-Farnesol; Pentalenene; Trichodiene; Aristolochene; (2Z,6E)-Farnesol; Presqualene diphosphate; 2-trans,6-trans-Farnesal; PR-toxin; Nivalenol; Tetrahymanol; Diplopterol; Diploptene; delta-Cadinene; Gossypol; alpha-Amyrin; beta-Amyrin; Lupeol; Taraxerol; Costunolide; Capsidiol; beta-Caryophyllene; alpha-Farnesene; beta-Farnesene; Germacrene B; Humulene; Longifolene; Nerolidol; beta-Selinene; Solavetivone; Vetispiradiene; Amorpha-4,11-diene; (+)-Germacrene A; (-)-Germacrene D; (1E,4S,5E,7R)-Germacra-1(10),5-dien-11-ol; (+)-epi-Isozizaene; Geosmin; (S)-beta-Bisabolene; gamma-Bisabolene; gamma-Humulene; (+)-Valencene; (5S)-Albaflavenol; Albaflavenone; (5R)-Albaflavenol; 8-epi-Cedrol; Germacra-1(10),4,11(13)-trien-12-ol; Germacrene A acid; 5-Epiaristolochene; Solavetivol; 24-Hydroxy-beta-amyrin; (+)-alpha-Santalene; (+)-alpha-Barbatene; (+)-delta-Selinene; (3R,6E)-Nerolidol; Germacrene C; (E)-gamma-Bisabolene; (E)-alpha-Bisabolene; (S)-beta-Macrocarpene; cis-Muurola-3,5-diene; Patchoulol; Isomultiflorenol; Cucurbitadienol; Protostadienol; Arabidiol; Dammarenediol-II; Thalianol; Germanicol; Dammara-20,24-diene; Camelliol C; Lupan-3beta,20-diol; (+)-beta-Chamigrene; Parkeol; Pentalen-13-al; (+)-beta-Caryophyllene; (+)-Caryolan-1-ol; 7-epi-alpha-Selinene; 5-epi-alpha-Selinene; Avermitilol; Achilleol B; alpha-seco-Amyrin; Marneral; beta-seco-Amyrin; Tirucalla-7,24-dien-3beta-ol; Baruol; (E)-2-epi-beta-Caryophyllene; (+)-epi-alpha-Bisabolol; (+)-Thujopsene

[Related pathways]
* Steroid biosynthesis; Terpenoid backbone biosynthesis
